output_pathwaytools_HS (PaulineGHG/aucomana): mycolate biosynthesis
Organism: an organism or community that the file does not name
15 reactions and 7 genes.

- NADPH + H+ + a 3-oxotetradecanoyl-[acp] → a (3R)-3-hydroxytetradecanoyl-[acp] + NADP+ in the cytosol. 3-oxo-meristoyl-[acyl-carrier protein] reductase, encoded by CP000802_1_1210.
- a (2E)-octadec-2-enoyl-[acp] + NADH + H+ → a stearoyl-[acp] + NAD+ in the cytosol. trans-octadec-2-enoyl-[acyl-carrier-protein] reductase, encoded by CP000802_1_1394.
- a (2E)-tetradec-2-enoyl-[acp] + NADH + H+ → a myristoyl-[acp] + NAD+ in the cytosol. trans tetradec-2-enoyl-[acp] reductase, encoded by CP000802_1_1394.
- a myristoyl-[acp] + a malonyl-[acp] + H+ → a 3-oxohexadecanoyl-[acp] + CO2 + a soluble [acyl-carrier protein] in the cytosol. 3-oxo-palmitoyl-[acyl-carrier protein] synthase, encoded by (CP000802_1_1212) or (CP000802_1_1208) or (CP000802_1_2463).
- NADPH + a 3-oxohexadecanoyl-[acp] + H+ → a (3R)-3-hydroxyhexadecanoyl-[acp] + NADP+ in the cytosol. 3-oxo-palmitoyl-[acyl-carrier protein] reductase, encoded by CP000802_1_1210.
- a (2E)-hexadec-2-enoyl-[acp] + NADH + H+ → a palmitoyl-[acp] + NAD+ in the cytosol. trans hexadecenoyl-[acp] reductase, encoded by CP000802_1_1394.
- H+ + a palmitoyl-[acp] + a malonyl-[acp] → a 3-oxooctadecanoyl-[acp] + CO2 + a soluble [acyl-carrier protein] in the cytosol. 3-oxo-stearoyl-[acyl-carrier protein] synthase, encoded by (CP000802_1_1212) or (CP000802_1_1208) or (CP000802_1_2463).
- a 3-oxooctadecanoyl-[acp] + NADPH + H+ → a (3R)-3-hydroxyoctadecanoyl-[acp] + NADP+ in the cytosol. 3-oxo-stearoyl-[acyl-carrier protein] reductase, encoded by CP000802_1_1210.
- 6-O-α-mycolyl-trehalose 6-phosphate + H2O → α, α'-trehalose 6-α-mycolate + phosphate in the cytosol. trehalose-phosphatase, encoded by CP000802_1_1989.
- 6-O-cis-methoxy-mycolyl-trehalose 6-phosphate + H2O → trehalose-cis-methoxy-mono-mycolate + phosphate in the cytosol. trehalose-phosphatase, encoded by CP000802_1_1989.
- 6-O-trans-methoxy-mycolyl-trehalose 6-phosphate + H2O → trehalose-trans-methoxy-mono-mycolate + phosphate in the cytosol. trehalose-phosphatase, encoded by CP000802_1_1989.
- 6-O-cis-keto-mycolyl-trehalose 6-phosphate + H2O → trehalose-cis-keto-mono-mycolate + phosphate in the cytosol. trehalose-phosphatase, encoded by CP000802_1_1989.
- 6-O-trans-keto-mycolyl-trehalose 6-phosphate + H2O → trehalose-trans-keto-mono-mycolate + phosphate in the cytosol. trehalose-phosphatase, encoded by CP000802_1_1989.
- S-adenosyl-L-methionine + a cis-delta19-37-methoxy-38-methyl-C57:1-[acp] → a cis-methoxy-C59-meroacyl-[acp] + S-adenosyl-L-homocysteine + H+ in the cytosol. cis-cyclopropane-Δ19-37-hydroxy-38-methyl-C57:1-[acp] synthase, encoded by CP000802_1_1733.
- S-adenosyl-L-methionine + a cis-delta21-39-oxo-40-methyl-C59:1-[acp] → a cis-keto-C60-meroacyl-[acp] + S-adenosyl-L-homocysteine + H+ in the cytosol. cis-Δ21-39-hydroxy-40-methyl-C59:1-[acp] reductase, encoded by CP000802_1_1733.